Organism: Homo sapiens
Category: Metabolic

Summary:
A triglyceride (TG, triacylglycerol, TAG, or triacylglyceride) is an ester derived from glycerol and three fatty acids. Triglycerides are the main constituents of body fat in humans and other animals, as well as vegetable fat. They are also present in the blood to enable the bidirectional transference of adipose fat and blood glucose from the liver, and are a major component of human skin oils. (Wikipedia) De novo biosynthesis of triglycerides is also known as the phosphatidic acid pathway, and it is mainly associated with the liver and adipose tissue. All membrane-localized enzymes are coloured dark green in the image. First, dihydroxyacetone phosphate (or glycerone phosphate) from glycolysis is used by the cytosolic enzyme glycerol-3-phosphate dehydrogenase [NAD(+)] to synthesize sn-glycerol 3-phosphate. Second, the mitochondrial outer membrane enzyme glycerol-3-phosphate acyltransferase esterifies an acyl-group to the sn-1 position of sn-glycerol 3-phosphate to form 1-acyl-sn-glycerol 3-phosphate (lysophosphatidic acid or LPA). The next three steps are localized to the endoplasmic reticulum membrane. The enzyme 1-acyl-sn-glycerol-3-phosphate acyltransferase converts LPA into phosphatidic acid (1,2-diacyl-sn-glycerol 3-phosphate) by esterifying an acyl-group to the sn-2 position of the glycerol backbone. Next, magnesium-dependent phosphatidate phosphatase catalyzes the conversion of phosphatidic acid into diacylglycerol. Last, the enzyme diacylglycerol O-acyltransferase synthesizes triacylglycerol from diacylglycerol and a fatty acyl-CoA.

Proteins:
Glycerol-3-phosphate acyltransferase 1, mitochondrial (GPAM, Q9HCL2); Glycerol-3-phosphate dehydrogenase [NAD(+)], cytoplasmic (GPD1, P21695); 1-acyl-sn-glycerol-3-phosphate acyltransferase alpha (AGPAT1, Q99943); Diacylglycerol O-acyltransferase 1 (DGAT1, O75907); Phosphatidate phosphatase LPIN1 (LPIN1, Q14693)

Metabolites:
Coenzyme A; DG(22:0/21:0/0:0); Dihydroxyacetone phosphate; Docosanoyl-CoA; Glycerol 3-phosphate; Heneicosanoyl-CoA; Hydrogen Ion; Isoheptadecanoyl-CoA; LPA(22:0/0:0); NAD; NADH; PA(22:0/21:0); Phosphate; TG(22:0/21:0/i-17:0); Water

Reactions and transport:
1. NADH + Dihydroxyacetone phosphate + Hydrogen Ion => NAD + Glycerol 3-phosphate; catalysed by Glycerol-3-phosphate dehydrogenase [NAD(+)], cytoplasmic (GPD1)
2. Docosanoyl-CoA + Glycerol 3-phosphate => Coenzyme A + LPA(22:0/0:0); catalysed by Glycerol-3-phosphate acyltransferase 1, mitochondrial (GPAM)
3. Heneicosanoyl-CoA + LPA(22:0/0:0) => Coenzyme A + PA(22:0/21:0); catalysed by 1-acyl-sn-glycerol-3-phosphate acyltransferase alpha (AGPAT1)
4. PA(22:0/21:0) + Water => DG(22:0/21:0/0:0) + Phosphate; catalysed by Phosphatidate phosphatase LPIN1 (LPIN1)
5. DG(22:0/21:0/0:0) + Isoheptadecanoyl-CoA => Coenzyme A + TG(22:0/21:0/i-17:0); catalysed by Diacylglycerol O-acyltransferase 1 (DGAT1)

Linked pathways:
Glycolysis via Dihydroxyacetone phosphate

References:
PMID 18238778, PMID 21873652, PMID 16214399, PMID 8944226, PMID 24549054, PMID 7772607, PMID 14702039, PMID 17974005

Pathway: De Novo Triacylglycerol Biosynthesis TG(22:0/21:0/i-17:0) (SMP0036275, PW037177)